One subsystem of iMK_draft04 (jdtibochab/sensitivityAnalysis), a genome-scale metabolic model of an organism or community that the file does not name: 4 reactions and 6 genes.
The model file names no subsystems; reactions are grouped by the subsystem or pathway that their identifiers have in BiGG, VMH, KEGG or MetaCyc, so a group may be only a fragment of its pathway.

- Dopamine + H2O + O2 → 3,4-Dihydroxyphenylacetaldehyde + Hydrogen peroxide + Ammonium in the compartment p. 4-(2-Aminoethyl)-1,2-benzenediol:oxygen oxidoreductase(deaminating)(flavin-containing) (EC 1.4.3.21, 1.4.3.4, 1.4.9.2), encoded by CylT015617-RA.
- 5,10-Methylenetetrahydrofolate + Ammonium + CO2 + Nicotinamide adenine dinucleotide - reduced → 5,6,7,8-Tetrahydrofolate + Glycine + Nicotinamide adenine dinucleotide in the cytosol. Glycine cleavage system, cytosol (EC 1.4.4.2, 1.8.1.4, 2.1.2.10), encoded by CylT004614-RA or CylT006192-RA or CylT007530-RA or CylT010957-RA or CylT013787-RA.
- H2O + O2 + Phenethylamine → Hydrogen peroxide + Ammonium + Phenylacetaldehyde in the compartment p. Phenethylamine oxidase (EC 1.4.3.21, 1.4.3.22, 1.4.3.4), encoded by CylT015617-RA.
- H2O + O2 + Tyramine → Hydrogen peroxide + Ammonium + 4-Hydroxyphenylacetaldehyde in the compartment p. Tyramine:oxygen oxidoreductase(deaminating)(flavin-containing) (periplasm) (EC 1.4.3.21, 1.4.3.22, 1.4.3.4), encoded by CylT015617-RA.

Subsystem: Nitrogen Metabolism